Peptidoglycan biosynthesis - Streptomyces sp. PBH53
KEGG pathway stpb00550
Organism: Streptomyces sp. PBH53 (Prokaryotes > Bacteria > Actinomycetota > Streptomyces)
Projected from a reference pathway through KEGG orthologs, so not all of it need apply to this organism.
Class: Metabolism > Glycan biosynthesis and metabolism

Peptidoglycan is a macromolecule made of long aminosugar strands cross-linked by short peptides. It forms the cell wall in bacteria surrounding the cytoplasmic membrane. The glycan strands are typically comprised of repeating N-acetylglucosamine (GlcNAc) and N-acetylmuramic acid (MurNAc) disaccharides. Each MurNAc is linked to a peptide of three to five amino acid residues. Disaccharide subunits are first assembled on the cytoplasmic side of the bacterial membrane on a polyisoprenoid anchor (lipid I and II). Polymerization of disaccharide subunits by transglycosylases and cross-linking of glycan strands by transpeptidases occur on the other side of the membrane. Bacterial cell wall biosynthesis inhibitors form a major class of antibiotics.

Reactions
* UDP-N-acetyl-alpha-D-glucosamine => UDP-N-acetyl-3-(1-carboxyvinyl)-D-glucosamine. Phosphoenolpyruvate + UDP-N-acetyl-alpha-D-glucosamine <=> UDP-N-acetyl-3-(1-carboxyvinyl)-D-glucosamine + Orthophosphate (R00660, EC 2.5.1.7). Catalysed by UDP-N-acetylglucosamine 1-carboxyvinyltransferase: QR97_17440, QR97_22305.
* UDP-N-acetyl-3-(1-carboxyvinyl)-D-glucosamine => UDP-N-acetylmuramate. UDP-N-acetylmuramate + NAD+ <=> UDP-N-acetyl-3-(1-carboxyvinyl)-D-glucosamine + NADH + H+ (R03191, EC 1.3.1.98). Catalysed by UDP-N-acetylmuramate dehydrogenase: QR97_06155.
* UDP-N-acetylmuramate => UDP-N-acetylmuramoyl-L-alanine. ATP + UDP-N-acetylmuramate + L-Alanine <=> ADP + Orthophosphate + UDP-N-acetylmuramoyl-L-alanine (R03193, EC 6.3.2.8). Catalysed by UDP-N-acetylmuramate--alanine ligase: QR97_22595.
* UDP-N-acetylmuramoyl-L-alanine => UDP-N-acetylmuramoyl-L-alanyl-D-glutamate. ATP + UDP-N-acetylmuramoyl-L-alanine + D-Glutamate <=> ADP + Orthophosphate + UDP-N-acetylmuramoyl-L-alanyl-D-glutamate (R02783, EC 6.3.2.9). Catalysed by UDP-N-acetylmuramoylalanine--D-glutamate ligase: murD (QR97_26250).
* UDP-N-acetylmuramoyl-L-alanyl-gamma-D-glutamyl-L-lysine + D-Alanyl-D-alanine => UDPMurNAc(oyl-L-Ala-D-gamma-Glu-L-Lys-D-Ala-D-Ala). ATP + UDP-N-acetylmuramoyl-L-alanyl-gamma-D-glutamyl-L-lysine + D-Alanyl-D-alanine <=> ADP + Orthophosphate + UDPMurNAc(oyl-L-Ala-D-gamma-Glu-L-Lys-D-Ala-D-Ala) (R04573, EC 6.3.2.10). Catalysed by UDP-N-acetylmuramoyl-tripeptide--D-alanyl-D-alanine ligase: QR97_26240.
* UDPMurNAc(oyl-L-Ala-D-gamma-Glu-L-Lys-D-Ala-D-Ala) + di-trans,poly-cis-Undecaprenyl phosphate => MurAc(oyl-L-Ala-D-gamma-Glu-L-Lys-D-Ala-D-Ala)-diphospho-undecaprenol. UDPMurNAc(oyl-L-Ala-D-gamma-Glu-L-Lys-D-Ala-D-Ala) + di-trans,poly-cis-Undecaprenyl phosphate <=> UMP + MurAc(oyl-L-Ala-D-gamma-Glu-L-Lys-D-Ala-D-Ala)-diphospho-undecaprenol (R05629, EC 2.7.8.13). Catalysed by phospho-N-acetylmuramoyl-pentapeptide-transferase: QR97_26245.
* MurAc(oyl-L-Ala-D-gamma-Glu-L-Lys-D-Ala-D-Ala)-diphospho-undecaprenol => Undecaprenyl-diphospho-N-acetylmuramoyl-(N-acetylglucosamine)-L-alanyl-gamma-D-glutamyl-L-lysyl-D-alanyl-D-alanine. MurAc(oyl-L-Ala-D-gamma-Glu-L-Lys-D-Ala-D-Ala)-diphospho-undecaprenol + UDP-N-acetyl-alpha-D-glucosamine <=> Undecaprenyl-diphospho-N-acetylmuramoyl-(N-acetylglucosamine)-L-alanyl-gamma-D-glutamyl-L-lysyl-D-alanyl-D-alanine + UDP (R05662, EC 2.4.1.227). Catalysed by UDP-N-acetylglucosamine--N-acetylmuramyl-(pentapeptide) pyrophosphoryl-undecaprenol N-acetylglucosamine transferase: QR97_26260.
* Undecaprenyl-diphospho-N-acetylmuramoyl-(N-acetylglucosamine)-L-alanyl-gamma-D-glutamyl-L-lysyl-D-alanyl-D-alanine => Undecaprenyl-diphospho-N-acetylmuramoyl-(N-acetylglucosamine)-L-alanyl-D-isoglutaminyl-L-lysyl-D-alanyl-D-alanine. ATP + Undecaprenyl-diphospho-N-acetylmuramoyl-(N-acetylglucosamine)-L-alanyl-gamma-D-glutamyl-L-lysyl-D-alanyl-D-alanine + Ammonia <=> ADP + Orthophosphate + Undecaprenyl-diphospho-N-acetylmuramoyl-(N-acetylglucosamine)-L-alanyl-D-isoglutaminyl-L-lysyl-D-alanyl-D-alanine (R05030, EC 6.3.5.13). Catalysed by lipid II isoglutaminyl synthase (glutamine-hydrolysing): QR97_20245; lipid II isoglutaminyl synthase (glutamine-hydrolysing): QR97_20250.
* UDP-N-acetylmuramoyl-L-alanyl-D-glutamate => UDP-N-acetylmuramoyl-L-alanyl-gamma-D-glutamyl-meso-2,6-diaminopimelate. ATP + UDP-N-acetylmuramoyl-L-alanyl-D-glutamate + meso-2,6-Diaminoheptanedioate <=> ADP + Orthophosphate + UDP-N-acetylmuramoyl-L-alanyl-gamma-D-glutamyl-meso-2,6-diaminopimelate (R02788, EC 6.3.2.13). Catalysed by UDP-N-acetylmuramoyl-L-alanyl-D-glutamate--2,6-diaminopimelate ligase: QR97_26235.
* UDP-N-acetylmuramoyl-L-alanyl-gamma-D-glutamyl-meso-2,6-diaminopimelate + D-Alanyl-D-alanine => UDP-N-acetylmuramoyl-L-alanyl-D-glutamyl-6-carboxy-L-lysyl-D-alanyl-D-alanine. ATP + UDP-N-acetylmuramoyl-L-alanyl-gamma-D-glutamyl-meso-2,6-diaminopimelate + D-Alanyl-D-alanine <=> ADP + Orthophosphate + UDP-N-acetylmuramoyl-L-alanyl-D-glutamyl-6-carboxy-L-lysyl-D-alanyl-D-alanine (R04617, EC 6.3.2.10). Catalysed by UDP-N-acetylmuramoyl-tripeptide--D-alanyl-D-alanine ligase: QR97_26240.
* UDP-N-acetylmuramoyl-L-alanyl-D-glutamyl-6-carboxy-L-lysyl-D-alanyl-D-alanine + di-trans,poly-cis-Undecaprenyl phosphate => Undecaprenyl-diphospho-N-acetylmuramoyl-L-alanyl-D-glutamyl-meso-2,6-diaminopimeloyl-D-alanyl-D-alanine. UDP-N-acetylmuramoyl-L-alanyl-D-glutamyl-6-carboxy-L-lysyl-D-alanyl-D-alanine + di-trans,poly-cis-Undecaprenyl phosphate <=> UMP + Undecaprenyl-diphospho-N-acetylmuramoyl-L-alanyl-D-glutamyl-meso-2,6-diaminopimeloyl-D-alanyl-D-alanine (R05630, EC 2.7.8.13). Catalysed by phospho-N-acetylmuramoyl-pentapeptide-transferase: QR97_26245.
* Undecaprenyl-diphospho-N-acetylmuramoyl-L-alanyl-D-glutamyl-meso-2,6-diaminopimeloyl-D-alanyl-D-alanine => Undecaprenyl-diphospho-N-acetylmuramoyl-(N-acetylglucosamine)-L-alanyl-D-glutamyl-meso-2,6-diaminopimeloyl-D-alanyl-D-alanine. Undecaprenyl-diphospho-N-acetylmuramoyl-L-alanyl-D-glutamyl-meso-2,6-diaminopimeloyl-D-alanyl-D-alanine + UDP-N-acetyl-alpha-D-glucosamine <=> Undecaprenyl-diphospho-N-acetylmuramoyl-(N-acetylglucosamine)-L-alanyl-D-glutamyl-meso-2,6-diaminopimeloyl-D-alanyl-D-alanine + UDP (R05032, EC 2.4.1.227). Catalysed by UDP-N-acetylglucosamine--N-acetylmuramyl-(pentapeptide) pyrophosphoryl-undecaprenol N-acetylglucosamine transferase: QR97_26260.
* UDP-N-acetyl-3-(1-carboxyvinyl)-D-glucosamine => UDP-N-acetylmuramate. UDP-N-acetylmuramate + NADP+ <=> UDP-N-acetyl-3-(1-carboxyvinyl)-D-glucosamine + NADPH + H+ (R03192, EC 1.3.1.98). Catalysed by UDP-N-acetylmuramate dehydrogenase: QR97_06155.
* D-Alanine <=> D-Alanyl-D-alanine. ATP + 2 D-Alanine <=> ADP + Orthophosphate + D-Alanyl-D-alanine (R01150, EC 6.3.2.4). Catalysed by D-alanine-D-alanine ligase: QR97_09415, QR97_31665.
* trans,trans-Farnesyl diphosphate => di-trans,poly-cis-Undecaprenyl diphosphate. trans,trans-Farnesyl diphosphate + 8 Isopentenyl diphosphate <=> di-trans,poly-cis-Undecaprenyl diphosphate + 8 Diphosphate (R06447, EC 2.5.1.31). Catalysed by undecaprenyl diphosphate synthase: QR97_07880, QR97_18615.
* di-trans,poly-cis-Undecaprenyl diphosphate => di-trans,poly-cis-Undecaprenyl phosphate. di-trans,poly-cis-Undecaprenyl diphosphate + H2O <=> di-trans,poly-cis-Undecaprenyl phosphate + Orthophosphate (R05627, EC 3.6.1.27). Catalysed by undecaprenyl-diphosphatase: QR97_25305, QR97_28795; undecaprenyl-diphosphatase: QR97_27950.

Other genes on the map
* QR97_04895: penicillin-binding protein [K05366; EC 2.4.99.28, 3.4.16.4]
* QR97_04435: cell division protein FtsW [K03588; EC 2.4.99.28]
* QR97_22130: cell division protein FtsW [K03588; EC 2.4.99.28]
* QR97_26255: cell division protein FtsW [K03588; EC 2.4.99.28]
* QR97_12590: rod shape-determining protein RodA [K05837; EC 2.4.99.28]
* QR97_12585: penicillin-binding protein [K05515; EC 3.4.16.4]
* QR97_26230: cell division protein [K03587; EC 3.4.16.4]
* QR97_04430: penicillin-binding protein [K05364]
* QR97_22125: penicillin-binding protein [K05364]
* QR97_25160: penicillin-binding protein [K05364]
* QR97_03355: D-alanyl-D-alanine carboxypeptidase [K07258; EC 3.4.16.4]
* QR97_10860: D-alanyl-D-alanine carboxypeptidase [K07258; EC 3.4.16.4]
* QR97_14280: D-alanyl-D-alanine carboxypeptidase [K07258; EC 3.4.16.4]
* QR97_14885: D-alanyl-D-alanine carboxypeptidase [K07258; EC 3.4.16.4]
* QR97_21125: D-alanyl-D-alanine carboxypeptidase [K07258; EC 3.4.16.4]
* QR97_28755: D-alanyl-D-alanine carboxypeptidase [K07258; EC 3.4.16.4]
* QR97_13075: D-alanyl-D-alanine carboxypeptidase [K07259; EC 3.4.16.4, 3.4.21.-]
